One subsystem of AGORA2 Clostridium botulinum BKT015925, a genome-scale metabolic model of Clostridium botulinum BKT015925, version 2.01: 11 reactions and 15 genes.

1. Alanine glyoxylate aminotransferase (irreversible), EC 2.6.1.44
   L-alanine + glyoxylate -> Glycine + Pyruvate  (cytosol)
   Genes: unknown gene and CBC4_RS12555

2. Alanine Racemase, EC 5.1.1.1
   L-alanine <-> D-alanine  (cytosol)
   Genes: 929506.3.737.peg

3. D-alanine--D-alanine ligase (EC 6.3.2.4)
   2 D-alanine + ATP -> ADP + D-Alanyl-D-alanine + H+ + phosphate  (cytosol)

4. N-Acetyl-L-Aspartate Amidohydrolase, EC 3.5.1.15
   N-acetyl-L-aspartate(2-) + H2O -> Acetate + L-aspartate  (cytosol)
   Genes: CBC4_RS08105

5. Argininosuccinate Synthase, EC 6.3.4.5
   L-aspartate + ATP + L-citrulline -> AMP + N(omega)-(L-Arginino)succinate + H+ + Diphosphate  (cytosol)
   Genes: 929506.3.2211_23.peg

6. Argininosuccinate Lyase, EC 4.3.2.1
   N(omega)-(L-Arginino)succinate <-> L-arginine + Fumarate  (cytosol)
   Genes: 929506.3.1748_25.peg or 929506.3.2210_26.peg

7. Asparagine Synthase (Glutamine-Hydrolysing), EC 6.3.5.4
   L-aspartate + ATP + L-glutamine + H2O -> AMP + L-asparagine + L-glutamate + H+ + Diphosphate  (cytosol)
   Genes: 929506.3.398_11.peg

8. L-Asparagine Amidohydrolase / Cyanoamino Acid Metabolism / Nitrogen Metabolism Ec:3.5.1.1 Ec:3.5.1.38
   L-asparagine + H2O -> L-aspartate + Ammonium  (cytosol)
   Genes: 929506.3.1831_15.peg

9. asparagine synthetase, EC 6.3.1.1
   L-aspartate + ATP + Ammonium -> AMP + L-asparagine + H+ + Diphosphate  (cytosol)
   Genes: 929506.3.760.peg

10. L-aspartase, EC 4.3.1.1
   L-aspartate -> Fumarate + Ammonium  (cytosol)
   Genes: CBC4_RS03220 or WP_013724845.1

11. Aspartate Transaminase, EC 2.6.1.1
   2-Oxoglutarate + L-aspartate <-> L-glutamate + Oxaloacetate  (cytosol)
   Genes: 929506.3.1351.peg or 929506.3.1750.peg or 929506.3.2354.peg or 929506.3.939.peg

Subsystem: Alanine and aspartate metabolism